AGORA2 Escherichia coli O104 H4 str 11 02093: Beta-alanine metabolism
Organism: Escherichia coli O104 H4 str 11 02093
8 reactions and 19 genes.

reaction | equation | compartment | EC | gene rule | PMID
Aminobutyraldehyde Dehydrogenase | 4-Aminobutanal + H2O + NAD+ => 4-Aminobutanoate + 2 H+ + NADH | cytosol | 1.2.1.-, 1.2.1.19, 1.2.1.3 | (WP_000183978.1 or WP_000115944.1 or WP_001075711.1 or WP_000153502.1) or BAE58_RS17300 or (WP_000799956.1 or WP_001289162.1 or BAE58_RS03930) or BAE58_RS09365 | -
4-Aminobutyraldehyde:nad[c]+ oxidoreductase | 4-Aminobutanal + H2O + NADP+ <=> 4-Aminobutanoate + 2 H+ + NADPH | cytosol | 1.2.1.3 | WP_000153502.1 or WP_001075711.1 or WP_000183978.1 or WP_000115944.1 | -
Aspartate 1-Decarboxylase | L-aspartate + H+ => beta-alanine + CO2 | cytosol | 4.1.1.11, 4.1.1.15 | 1240771.3.2361.peg | -
beta-Alanyl-N(pai)-methyl-L-histidine hydrolase | Anserine + H2O <=> 3-Methylhistidine + beta-alanine | cytosol | - | WP_000444561.1 | -
N-(D-1-carboxyethyl)-beta-alanine:NAD+ oxidoreductase(beta-alanine-forming) | beta-Alanopine + H2O + NAD+ <=> beta-alanine + H+ + NADH + Pyruvate | cytosol | - | BAE58_RS11375 or WP_000624375.1 or BAE58_RS05340 | -
N-Acetyl-beta-alanine amidohydrolase | H2O + N-Acetyl-beta-alanine <=> Acetate + beta-alanine | cytosol | - | BAE58_RS14540 or WP_001307408.1 or WP_000271147.1 | -
beta-Alanyl-CoA cmmonia-lyase | beta-Alanyl-CoA <=> H+ + Ammonium + acryloyl-CoA(4-) | cytosol | - | WP_001230081.1 or BAE58_RS07125 | -
Beta-Aminopropion Aldehyde:NAD+ Oxidoreductase | beta-Aminopropion aldehyde + H2O + NAD+ => beta-alanine + 2 H+ + NADH | cytosol | - | (WP_001075711.1 or WP_000153502.1 or WP_000115944.1 or WP_000183978.1) or BAE58_RS09365 | -

Genes: WP_000183978.1, WP_000115944.1, WP_001075711.1, WP_000153502.1, BAE58_RS17300, WP_000799956.1, WP_001289162.1, BAE58_RS03930, BAE58_RS09365, 1240771.3.2361.peg, WP_001230081.1, BAE58_RS07125, WP_000444561.1, BAE58_RS11375, WP_000624375.1, BAE58_RS05340, BAE58_RS14540, WP_001307408.1, WP_000271147.1